One subsystem of MAG4 (Sahak212/metabolic_models), a genome-scale metabolic model of an organism or community that the file does not name: 33 reactions and 5 genes.

1. Butanoate:CoA ligase (AMP-forming), EC 6.2.1.2, 6.2.1.3
   ATP + CoA + Butyrate -> PPi + H+ + AMP + Butyryl-CoA  (cytosol)
   Genes: contig_1_38760_37165 or contig_2_708255_709652 or contig_2_866261_867688 or contig_3_343780_345099 or contig_4_751456_749855

2. Palmitate:CoA ligase (AMP-forming), EC 6.2.1.2, 6.2.1.3
   ATP + CoA + Palmitate -> PPi + H+ + AMP + Palmitoyl-CoA  (cytosol)
   Genes: contig_1_38760_37165 or contig_2_708255_709652 or contig_2_866261_867688 or contig_3_343780_345099 or contig_4_751456_749855

3. FACOAL140(ISO), EC 6.2.1.2, 6.2.1.3
   ATP + CoA + fa1 -> PPi + AMP + fa1coa  (cytosol)
   Genes: contig_1_38760_37165 or contig_2_708255_709652 or contig_2_866261_867688 or contig_3_343780_345099 or contig_4_751456_749855

4. FACOAL150(anteiso), EC 6.2.1.2, 6.2.1.3
   ATP + CoA + fa4 -> PPi + AMP + fa4coa  (cytosol)
   Genes: contig_1_38760_37165 or contig_2_708255_709652 or contig_2_866261_867688 or contig_3_343780_345099 or contig_4_751456_749855

5. FACOAL150(ISO), EC 6.2.1.2, 6.2.1.3
   ATP + CoA + fa3 -> PPi + AMP + fa3coa  (cytosol)
   Genes: contig_1_38760_37165 or contig_2_708255_709652 or contig_2_866261_867688 or contig_3_343780_345099 or contig_4_751456_749855

6. FACOAL160(ISO), EC 6.2.1.2, 6.2.1.3
   ATP + CoA + fa6 -> PPi + AMP + fa6coa  (cytosol)
   Genes: contig_1_38760_37165 or contig_2_708255_709652 or contig_2_866261_867688 or contig_3_343780_345099 or contig_4_751456_749855

7. FACOAL170(anteiso), EC 6.2.1.2, 6.2.1.3
   ATP + CoA + fa12 -> PPi + AMP + fa12coa  (cytosol)
   Genes: contig_1_38760_37165 or contig_2_708255_709652 or contig_2_866261_867688 or contig_3_343780_345099 or contig_4_751456_749855

8. FACOAL170(ISO), EC 6.2.1.2, 6.2.1.3
   ATP + CoA + fa11 -> PPi + AMP + fa11coa  (cytosol)
   Genes: contig_1_38760_37165 or contig_2_708255_709652 or contig_2_866261_867688 or contig_3_343780_345099 or contig_4_751456_749855

9. acyl-coenzyme A ligase, EC 6.2.1.2, 6.2.1.3
   ATP + CoA + Myristic acid -> PPi + H+ + AMP + Myristoyl-CoA  (cytosol)
   Genes: contig_1_38760_37165 or contig_2_708255_709652 or contig_2_866261_867688 or contig_3_343780_345099 or contig_4_751456_749855

10. fatty-acid-CoA ligase (decanoate transport via vectoral Co-A coupling), EC 6.2.1.2, 6.2.1.3
   ATP [cytosol] + CoA [cytosol] + H+ [extracellular space] + Decanoate [extracellular space] -> PPi [cytosol] + 2 H+ [cytosol] + AMP [cytosol] + Decanoyl-CoA [cytosol]
   Genes: contig_1_38760_37165 or contig_2_708255_709652 or contig_2_866261_867688 or contig_3_343780_345099 or contig_4_751456_749855

11. fatty-acid-CoA ligase (dodecanoate transport via vectoral Co-A coupling), EC 6.2.1.2, 6.2.1.3
   ATP [cytosol] + CoA [cytosol] + H+ [extracellular space] + ddca [extracellular space] -> PPi [cytosol] + 2 H+ [cytosol] + AMP [cytosol] + Lauroyl-CoA [cytosol]
   Genes: contig_1_38760_37165 or contig_2_708255_709652 or contig_2_866261_867688 or contig_3_343780_345099 or contig_4_751456_749855

12. fatty-acid-CoA ligase (tetradecanoate transport via vectoral Co-A coupling), EC 6.2.1.2, 6.2.1.3
   ATP [cytosol] + CoA [cytosol] + H+ [extracellular space] + Myristic acid [extracellular space] -> PPi [cytosol] + 2 H+ [cytosol] + AMP [cytosol] + Myristoyl-CoA [cytosol]
   Genes: contig_1_38760_37165 or contig_2_708255_709652 or contig_2_866261_867688 or contig_3_343780_345099 or contig_4_751456_749855

13. fatty-acid-CoA ligase (tetradecenoate transport via vectoral Co-A coupling), EC 6.2.1.2, 6.2.1.3
   ATP [cytosol] + CoA [cytosol] + H+ [extracellular space] + tetradecenoate [extracellular space] -> PPi [cytosol] + H+ [cytosol] + AMP [cytosol] + Tetradecenoyl-CoA [cytosol]
   Genes: contig_1_38760_37165 or contig_2_708255_709652 or contig_2_866261_867688 or contig_3_343780_345099 or contig_4_751456_749855

14. fatty-acid-CoA ligase (hexadecanoate transport via vectoral Co-A coupling), EC 6.2.1.2, 6.2.1.3
   ATP [cytosol] + CoA [cytosol] + H+ [extracellular space] + Palmitate [extracellular space] -> PPi [cytosol] + 2 H+ [cytosol] + AMP [cytosol] + Palmitoyl-CoA [cytosol]
   Genes: contig_1_38760_37165 or contig_2_708255_709652 or contig_2_866261_867688 or contig_3_343780_345099 or contig_4_751456_749855

15. fatty-acid-CoA ligase (hexadecenoate transport via vectoral Co-A coupling), EC 6.2.1.2, 6.2.1.3
   ATP [cytosol] + CoA [cytosol] + H+ [extracellular space] + hexadecenoate [extracellular space] -> PPi [cytosol] + H+ [cytosol] + AMP [cytosol] + Hexadecenoyl-CoA [cytosol]
   Genes: contig_1_38760_37165 or contig_2_708255_709652 or contig_2_866261_867688 or contig_3_343780_345099 or contig_4_751456_749855

16. fatty-acid-CoA ligase (octadecanoate transport via vectoral Co-A coupling), EC 6.2.1.2, 6.2.1.3
   ATP [cytosol] + CoA [cytosol] + H+ [extracellular space] + ocdca [extracellular space] -> PPi [cytosol] + 2 H+ [cytosol] + AMP [cytosol] + strcoa [cytosol]
   Genes: contig_1_38760_37165 or contig_2_708255_709652 or contig_2_866261_867688 or contig_3_343780_345099 or contig_4_751456_749855

17. fatty-acid-CoA ligase (octadecenoate transport via vectoral Co-A coupling), EC 6.2.1.2, 6.2.1.3
   ATP [cytosol] + CoA [cytosol] + H+ [extracellular space] + octadecenoate [extracellular space] -> PPi [cytosol] + H+ [cytosol] + AMP [cytosol] + Octadecenoyl-CoA [cytosol]
   Genes: contig_1_38760_37165 or contig_2_708255_709652 or contig_2_866261_867688 or contig_3_343780_345099 or contig_4_751456_749855

18. fatty-acid-CoA ligase (hexanoate transport via vectoral Co-A coupling), EC 6.2.1.2, 6.2.1.3
   ATP [cytosol] + CoA [cytosol] + H+ [extracellular space] + Hexanoate [extracellular space] -> PPi [cytosol] + 2 H+ [cytosol] + AMP [cytosol] + Hexanoyl-CoA [cytosol]
   Genes: contig_1_38760_37165 or contig_2_708255_709652 or contig_2_866261_867688 or contig_3_343780_345099 or contig_4_751456_749855

19. fatty-acid-CoA ligase (octanoate transport via vectoral Co-A coupling), EC 6.2.1.2, 6.2.1.3
   ATP [cytosol] + CoA [cytosol] + H+ [extracellular space] + octanoate [extracellular space] -> PPi [cytosol] + 2 H+ [cytosol] + AMP [cytosol] + Octanoyl-CoA [cytosol]
   Genes: contig_1_38760_37165 or contig_2_708255_709652 or contig_2_866261_867688 or contig_3_343780_345099 or contig_4_751456_749855

20. octanoyl-CoA ligase, EC 6.2.1.2, 6.2.1.3
   ATP + CoA + octanoate -> PPi + H+ + AMP + Octanoyl-CoA  (cytosol)
   Genes: contig_1_38760_37165 or contig_2_708255_709652 or contig_2_866261_867688 or contig_3_343780_345099 or contig_4_751456_749855

21. fatty-acid--CoA ligase (octadecynoate), EC 6.2.1.2, 6.2.1.3
   ATP + CoA + octadecynoate -> PPi + AMP + Octadecynoyl-CoA  (cytosol)
   Genes: contig_1_38760_37165 or contig_2_708255_709652 or contig_2_866261_867688 or contig_3_343780_345099 or contig_4_751456_749855

22. acyl-coenzyme A ligase, EC 6.2.1.2, 6.2.1.3
   ATP + CoA + ocdca -> PPi + H+ + AMP + strcoa  (cytosol)
   Genes: contig_1_38760_37165 or contig_2_708255_709652 or contig_2_866261_867688 or contig_3_343780_345099 or contig_4_751456_749855

23. acyl-coenzyme A ligase, EC 6.2.1.2, 6.2.1.3
   ATP + CoA + ddca -> PPi + H+ + AMP + Lauroyl-CoA  (cytosol)
   Genes: contig_1_38760_37165 or contig_2_708255_709652 or contig_2_866261_867688 or contig_3_343780_345099 or contig_4_751456_749855

24. fatty-acid--CoA ligase (decanoate), peroxisomal, EC 6.2.1.2, 6.2.1.3
   ATP + CoA + Decanoate -> PPi + H+ + AMP + Decanoyl-CoA  (cytosol)
   Genes: contig_1_38760_37165 or contig_2_708255_709652 or contig_2_866261_867688 or contig_3_343780_345099 or contig_4_751456_749855

25. fatty-acid--CoA ligase (Iso-C16:1), EC 6.2.1.2, 6.2.1.3
   ATP + CoA + Fatty acid (Iso-C16:1) <-> PPi + H+ + AMP + Iso-C16:1 CoA  (cytosol)
   Genes: contig_1_38760_37165 or contig_2_708255_709652 or contig_2_866261_867688 or contig_3_343780_345099 or contig_4_751456_749855

26. fatty-acid--CoA ligase (anteiso-C17:1), EC 6.2.1.2, 6.2.1.3
   ATP + CoA + Fatty acid (Anteiso-C17:1) <-> PPi + H+ + AMP + Anteiso-C17:1 CoA  (cytosol)
   Genes: contig_1_38760_37165 or contig_2_708255_709652 or contig_2_866261_867688 or contig_3_343780_345099 or contig_4_751456_749855

27. fatty-acid--CoA ligase (Iso-C17:1), EC 6.2.1.2, 6.2.1.3
   ATP + CoA + Fatty acid (Iso-C17:1) <-> PPi + H+ + AMP + Iso-C17:1 CoA  (cytosol)
   Genes: contig_1_38760_37165 or contig_2_708255_709652 or contig_2_866261_867688 or contig_3_343780_345099 or contig_4_751456_749855

28. fatty-acid--CoA ligase (Iso-C14:0), EC 6.2.1.2, 6.2.1.3
   ATP + CoA + fa1 -> PPi + AMP + Iso-C14:0 CoA  (cytosol)
   Genes: contig_1_38760_37165 or contig_2_708255_709652 or contig_2_866261_867688 or contig_3_343780_345099 or contig_4_751456_749855

29. fatty-acid--CoA ligase (anteiso-C15:0), EC 6.2.1.2, 6.2.1.3
   ATP + CoA + fa4 -> PPi + AMP + Anteiso-C15:0 CoA  (cytosol)
   Genes: contig_1_38760_37165 or contig_2_708255_709652 or contig_2_866261_867688 or contig_3_343780_345099 or contig_4_751456_749855

30. fatty-acid--CoA ligase (Iso-C15:0), EC 6.2.1.2, 6.2.1.3
   ATP + CoA + fa3 -> PPi + AMP + Iso-C15:0 CoA  (cytosol)
   Genes: contig_1_38760_37165 or contig_2_708255_709652 or contig_2_866261_867688 or contig_3_343780_345099 or contig_4_751456_749855

31. fatty-acid--CoA ligase (Iso-C16:0), EC 6.2.1.2, 6.2.1.3
   ATP + CoA + fa6 -> PPi + AMP + Iso-C16:0 CoA  (cytosol)
   Genes: contig_1_38760_37165 or contig_2_708255_709652 or contig_2_866261_867688 or contig_3_343780_345099 or contig_4_751456_749855

32. fatty-acid--CoA ligase (Iso-C17:0), EC 6.2.1.2, 6.2.1.3
   ATP + CoA + fa11 -> PPi + AMP + Iso-C17:0 CoA  (cytosol)
   Genes: contig_1_38760_37165 or contig_2_708255_709652 or contig_2_866261_867688 or contig_3_343780_345099 or contig_4_751456_749855

33. acyl coa transferase (c18:1(c9)), EC 6.2.1.2, 6.2.1.3
   ATP + CoA + Oleate -> PPi + H+ + AMP + cis-octadec-9-enoyl-coa  (cytosol)
   Genes: contig_1_38760_37165 or contig_2_708255_709652 or contig_2_866261_867688 or contig_3_343780_345099 or contig_4_751456_749855

Subsystem: alkane biosynthesis II